agita_genomic (mishakula-group/Dechloromonas_agitata_GSM): pyruvate decarboxylation to acetyl CoA
Organism: an organism or community that the file does not name
11 reactions and 11 genes.

reaction | equation | compartment | EC | gene rule | PMID
glycine synthase | NAD-c0 + Glycine-c0 + Tetrahydrofolate → CO2-c0 + NH3-c0 + NADH-c0 + 5-10-Methylenetetrahydrofolate | cytosol | 1.4.4.2 | NZ_KI912532_1_2403651_2400784 or NZ_KI912532_1_2245045_2246496 or NZ_KI912532_1_2405284_2404199 or NZ_KI912532_1_454622_456052 | -
Dihydrolipoamide:NAD+ oxidoreductase | NAD-c0 + Dihydrolipoamide-c0 ⇌ H+-c0 + NADH-c0 + Lipoamide-c0 | cytosol | 1.8.1.4, 1.6.4.3 | NZ_KI912532_1_2245045_2246496 or NZ_KI912532_1_454622_456052 | -
pyruvate:thiamin diphosphate acetaldehydetransferase (decarboxylating) | H+-c0 + Pyruvate-c0 + TPP-c0 → CO2-c0 + 2-Hydroxyethyl-ThPP-c0 | cytosol | 1.2.4.1 | NZ_KI912532_1_1383531_1382638 and (NZ_KI912532_1_2337669_2335999 or NZ_KI912532_1_3446286_3444598) and NZ_KI912532_1_3444569_3444081 | -
2-(alpha-Hydroxyethyl)thiamine diphosphate:lipoamide | 2-Hydroxyethyl-ThPP-c0 + Lipoamide-c0 ⇌ TPP-c0 + S-Acetyldihydrolipoamide-c0 | cytosol | 1.2.4.1 | NZ_KI912532_1_1383531_1382638 | -
acetyl-CoA:enzyme N6-(dihydrolipoyl)lysine S-acetyltransferase | Acetyl-CoA-c0 + Dihydrolipoamide-c0 ⇌ CoA-c0 + S-Acetyldihydrolipoamide-c0 | cytosol | 2.3.1.12 | NZ_KI912532_1_453056_454255 | -
pyruvate:NAD+ 2-oxidoreductase (CoA-acetylating) | Pyruvate-c0 + NAD-c0 + CoA-c0 → CO2-c0 + NADH-c0 + Acetyl-CoA-c0 | cytosol | 1.2.4.1 | NZ_KI912532_1_1383531_1382638 or NZ_KI912532_1_2245045_2246496 or NZ_KI912532_1_453056_454255 or NZ_KI912532_1_454622_456052 | -
dihydrolipoylprotein:NAD+ oxidoreductase | NAD-c0 + Dihydrolipolprotein-c0 ⇌ H+-c0 + NADH-c0 + Lipoylprotein-c0 | cytosol | 1.8.1.4, 1.6.4.3 | NZ_KI912532_1_2245045_2246496 or NZ_KI912532_1_454622_456052 | -
pyruvate:[dihydrolipoyllysine-residue acetyltransferase]-lipoyllysine 2-oxidoreductase (decarboxylating, acceptor-acetylating) | H+-c0 + Pyruvate-c0 + Lipoamide-c0 → CO2-c0 + S-Acetyldihydrolipoamide-c0 | cytosol | 1.2.4.1 | NZ_KI912532_1_1383531_1382638 | -
2-oxoadipate dehydrogenase complex | H+-c0 + NAD-c0 + CoA-c0 + 2-Oxoadipate-c0 → CO2-c0 + NADH-c0 + Glutaryl-CoA-c0 | cytosol | 1.2.4.2 | NZ_KI912532_1_2240874_2243702 or NZ_KI912532_1_2243754_2244965 or NZ_KI912532_1_2245045_2246496 or NZ_KI912532_1_454622_456052 | -
enzyme N6-(dihydrolipoyl)lysine:NAD+ oxidoreductase | NAD-c0 + Dihydrolipoamide-E ⇌ H+-c0 + NADH-c0 + Enzyme N6-(lipoyl)lysine | cytosol | 1.8.1.4, 1.6.4.3 | NZ_KI912532_1_2245045_2246496 or NZ_KI912532_1_454622_456052 | -
2-Oxoglutarate dehydrogenase complex | NAD-c0 + 2-Oxoglutarate-c0 + CoA-c0 → CO2-c0 + NADH-c0 + Succinyl-CoA-c0 | cytosol | 1.2.4.2 | NZ_KI912532_1_2240874_2243702 or NZ_KI912532_1_2243754_2244965 or NZ_KI912532_1_2245045_2246496 or NZ_KI912532_1_454622_456052 | -

Genes: NZ_KI912532_1_1383531_1382638, NZ_KI912532_1_2337669_2335999, NZ_KI912532_1_3446286_3444598, NZ_KI912532_1_3444569_3444081, NZ_KI912532_1_2245045_2246496, NZ_KI912532_1_453056_454255, NZ_KI912532_1_454622_456052, NZ_KI912532_1_2403651_2400784, NZ_KI912532_1_2405284_2404199, NZ_KI912532_1_2240874_2243702, NZ_KI912532_1_2243754_2244965